Transport reactions in Homo sapiens (part 7 of 20)
Subsystem of blankName (saracardoso/Metabolic_Models), a genome-scale metabolic model of Homo sapiens. It holds 4034 reactions and 586 genes.

1036. MAR05806
   homoserine [extracellular] + leucine [cytosol] + Na+ [extracellular] -> homoserine [cytosol] + leucine [extracellular] + Na+ [cytosol]
   Genes: SLC7A6
   Evidence: PMID 14770309, 14770310

1037. MAR05735
   homoserine [cytosol] + leucine [extracellular] + Na+ [extracellular] -> homoserine [extracellular] + leucine [cytosol] + Na+ [cytosol]
   Genes: SLC7A6
   Evidence: PMID 14770309, 14770310

1038. MAR05807
   homoserine [extracellular] + Na+ [extracellular] + proline [cytosol] -> homoserine [cytosol] + Na+ [cytosol] + proline [extracellular]
   Genes: SLC7A6
   Evidence: PMID 14770309, 14770310

1039. MAR05750
   homoserine [cytosol] + Na+ [extracellular] + proline [extracellular] -> homoserine [extracellular] + Na+ [cytosol] + proline [cytosol]
   Genes: SLC7A6
   Evidence: PMID 14770309, 14770310

1040. MAR05809
   homoserine [extracellular] + Na+ [extracellular] + valine [cytosol] -> homoserine [cytosol] + Na+ [cytosol] + valine [extracellular]
   Genes: SLC7A6
   Evidence: PMID 14770309, 14770310

1041. MAR05780
   homoserine [cytosol] + Na+ [extracellular] + valine [extracellular] -> homoserine [extracellular] + Na+ [cytosol] + valine [cytosol]
   Genes: SLC7A6
   Evidence: PMID 14770309, 14770310

1042. MAR05810
   homoserine [extracellular] + Na+ [extracellular] + threonine [cytosol] -> homoserine [cytosol] + Na+ [cytosol] + threonine [extracellular]
   Genes: SLC7A6
   Evidence: PMID 14770309, 14770310

1043. MAR05795
   homoserine [cytosol] + Na+ [extracellular] + threonine [extracellular] -> homoserine [extracellular] + Na+ [cytosol] + threonine [cytosol]
   Genes: SLC7A6
   Evidence: PMID 14770309, 14770310

1044. MAR05811
   homoserine [extracellular] + isoleucine [cytosol] + Na+ [extracellular] -> homoserine [cytosol] + isoleucine [extracellular] + Na+ [cytosol]
   Genes: SLC7A6
   Evidence: PMID 14770309, 14770310

1045. MAR05826
   homoserine [cytosol] + isoleucine [extracellular] + Na+ [extracellular] -> homoserine [extracellular] + isoleucine [cytosol] + Na+ [cytosol]
   Genes: SLC7A6
   Evidence: PMID 14770309, 14770310

1046. MAR05897
   homoserine [extracellular] + lysine [cytosol] + Na+ [extracellular] -> homoserine [cytosol] + lysine [extracellular] + Na+ [cytosol]
   Genes: SLC7A6
   Evidence: PMID 14770309, 14770310

1047. MAR05921
   homoserine [cytosol] + lysine [extracellular] -> homoserine [extracellular] + lysine [cytosol]
   Genes: SLC7A9 and SLC7A6 and SLC3A1
   Evidence: PMID 14770309, 14770310

1048. MAR05899
   homoserine [extracellular] + Na+ [extracellular] + ornithine [cytosol] -> homoserine [cytosol] + Na+ [cytosol] + ornithine [extracellular]
   Genes: SLC7A6
   Evidence: PMID 14770309, 14770310

1049. MAR05953
   homoserine [cytosol] + ornithine [extracellular] -> homoserine [extracellular] + ornithine [cytosol]
   Genes: SLC7A9 and SLC7A6 and SLC3A1
   Evidence: PMID 14770309, 14770310

1050. MAR05900
   histidine [cytosol] + homoserine [extracellular] + Na+ [extracellular] -> histidine [extracellular] + homoserine [cytosol] + Na+ [cytosol]
   Genes: SLC7A6
   Evidence: PMID 14770309, 14770310

1051. MAR05958
   histidine [extracellular] + serine [cytosol] -> histidine [cytosol] + serine [extracellular]
   Genes: SLC7A9 and SLC7A6 and SLC3A1
   Evidence: PMID 14770309, 14770310

1052. MAR05845
   histidine [cytosol] + Na+ [extracellular] + serine [extracellular] -> histidine [extracellular] + Na+ [cytosol] + serine [cytosol]
   Genes: SLC7A6
   Evidence: PMID 14770309, 14770310

1053. MAR05959
   histidine [extracellular] + methionine [cytosol] -> histidine [cytosol] + methionine [extracellular]
   Genes: SLC7A9 and SLC7A6 and SLC3A1
   Evidence: PMID 14770309, 14770310

1054. MAR05850
   histidine [cytosol] + methionine [extracellular] + Na+ [extracellular] -> histidine [extracellular] + methionine [cytosol] + Na+ [cytosol]
   Genes: SLC7A6
   Evidence: PMID 14770309, 14770310

1055. MAR05960
   histidine [extracellular] + tryptophan [cytosol] -> histidine [cytosol] + tryptophan [extracellular]
   Genes: SLC7A9 and SLC7A6 and SLC3A1
   Evidence: PMID 14770309, 14770310

1056. MAR05855
   histidine [cytosol] + Na+ [extracellular] + tryptophan [extracellular] -> histidine [extracellular] + Na+ [cytosol] + tryptophan [cytosol]
   Genes: SLC7A6
   Evidence: PMID 14770309, 14770310

1057. MAR05961
   histidine [extracellular] + phenylalanine [cytosol] -> histidine [cytosol] + phenylalanine [extracellular]
   Genes: SLC7A9 and SLC7A6 and SLC3A1
   Evidence: PMID 14770309, 14770310

1058. MAR05860
   histidine [cytosol] + Na+ [extracellular] + phenylalanine [extracellular] -> histidine [extracellular] + Na+ [cytosol] + phenylalanine [cytosol]
   Genes: SLC7A6
   Evidence: PMID 14770309, 14770310

1059. MAR05962
   histidine [extracellular] + tyrosine [cytosol] -> histidine [cytosol] + tyrosine [extracellular]
   Genes: SLC7A9 and SLC7A6 and SLC3A1
   Evidence: PMID 14770309, 14770310

1060. MAR05865
   histidine [cytosol] + Na+ [extracellular] + tyrosine [extracellular] -> histidine [extracellular] + Na+ [cytosol] + tyrosine [cytosol]
   Genes: SLC7A6
   Evidence: PMID 14770309, 14770310

1061. MAR05964
   histidine [extracellular] + leucine [cytosol] -> histidine [cytosol] + leucine [extracellular]
   Genes: SLC7A9 and SLC7A6 and SLC3A1
   Evidence: PMID 14770309, 14770310

1062. MAR05875
   histidine [cytosol] + leucine [extracellular] + Na+ [extracellular] -> histidine [extracellular] + leucine [cytosol] + Na+ [cytosol]
   Genes: SLC7A6
   Evidence: PMID 14770309, 14770310

1063. MAR05965
   histidine [extracellular] + proline [cytosol] -> histidine [cytosol] + proline [extracellular]
   Genes: SLC7A9 and SLC7A6 and SLC3A1
   Evidence: PMID 14770309, 14770310

1064. MAR05880
   histidine [cytosol] + Na+ [extracellular] + proline [extracellular] -> histidine [extracellular] + Na+ [cytosol] + proline [cytosol]
   Genes: SLC7A6
   Evidence: PMID 14770309, 14770310

1065. MAR05967
   histidine [extracellular] + valine [cytosol] -> histidine [cytosol] + valine [extracellular]
   Genes: SLC7A9 and SLC7A6 and SLC3A1
   Evidence: PMID 14770309, 14770310

1066. MAR05890
   histidine [cytosol] + Na+ [extracellular] + valine [extracellular] -> histidine [extracellular] + Na+ [cytosol] + valine [cytosol]
   Genes: SLC7A6
   Evidence: PMID 14770309, 14770310

1067. MAR05968
   histidine [extracellular] + threonine [cytosol] -> histidine [cytosol] + threonine [extracellular]
   Genes: SLC7A9 and SLC7A6 and SLC3A1
   Evidence: PMID 14770309, 14770310

1068. MAR05895
   histidine [cytosol] + Na+ [extracellular] + threonine [extracellular] -> histidine [extracellular] + Na+ [cytosol] + threonine [cytosol]
   Genes: SLC7A6
   Evidence: PMID 14770309, 14770310

1069. MAR05969
   histidine [extracellular] + homoserine [cytosol] -> histidine [cytosol] + homoserine [extracellular]
   Genes: SLC7A9 and SLC7A6 and SLC3A1
   Evidence: PMID 14770309, 14770310

1070. MAR05905
   histidine [cytosol] + isoleucine [extracellular] + Na+ [extracellular] -> histidine [extracellular] + isoleucine [cytosol] + Na+ [cytosol]
   Genes: SLC7A6
   Evidence: PMID 14770309, 14770310

1071. MAR05970
   histidine [extracellular] + isoleucine [cytosol] -> histidine [cytosol] + isoleucine [extracellular]
   Genes: SLC7A9 and SLC7A6 and SLC3A1
   Evidence: PMID 14770309, 14770310

1072. MAR06303
   H+ [cytosol] + histidine [cytosol] + lysine [mitochondria] -> H+ [mitochondria] + histidine [mitochondria] + lysine [cytosol]
   Genes: SLC25A2
   Evidence: PMID 14598172 Closed in the default model.

1073. MAR06304
   histidine [mitochondria] + lysine [cytosol] + H+ [inner mitochondria] -> H+ [mitochondria] + histidine [cytosol] + lysine [mitochondria]
   Genes: SLC25A2
   Evidence: PMID 14598172 Closed in the default model.

1074. MAR06313
   H+ [cytosol] + histidine [cytosol] + ornithine [mitochondria] -> H+ [mitochondria] + histidine [mitochondria] + ornithine [cytosol]
   Genes: SLC25A15 or SLC25A2
   Evidence: PMID 14598172 Closed in the default model.

1075. MAR06314
   histidine [mitochondria] + ornithine [cytosol] + H+ [inner mitochondria] -> H+ [mitochondria] + histidine [cytosol] + ornithine [mitochondria]
   Genes: SLC25A15 or SLC25A2
   Evidence: PMID 14598172 Closed in the default model.

1076. MAR06316
   citrulline [mitochondria] + histidine [cytosol] + H+ [inner mitochondria] -> citrulline [cytosol] + H+ [mitochondria] + histidine [mitochondria]
   Genes: SLC25A2
   Evidence: PMID 14598172 Closed in the default model.

1077. MAR06305
   citrulline [cytosol] + H+ [cytosol] + lysine [mitochondria] -> citrulline [mitochondria] + H+ [mitochondria] + lysine [cytosol]
   Genes: SLC25A2
   Evidence: PMID 14598172 Closed in the default model.

1078. MAR06306
   citrulline [mitochondria] + lysine [cytosol] + H+ [inner mitochondria] -> citrulline [cytosol] + H+ [mitochondria] + lysine [mitochondria]
   Genes: SLC25A2
   Evidence: PMID 14598172 Closed in the default model.

1079. MAR06315
   citrulline [cytosol] + histidine [mitochondria] + H+ [inner mitochondria] -> citrulline [mitochondria] + H+ [mitochondria] + histidine [cytosol]
   Genes: SLC25A2
   Evidence: PMID 14598172 Closed in the default model.

1080. MAR06317
   citrulline [mitochondria] + ornithine [cytosol] + H+ [inner mitochondria] -> citrulline [cytosol] + H+ [mitochondria] + ornithine [mitochondria]
   Genes: SLC25A15 or SLC25A2
   Evidence: PMID 14598172 Closed in the default model.

1081. MAR06318
   citrulline [cytosol] + H+ [cytosol] + ornithine [mitochondria] -> citrulline [mitochondria] + H+ [mitochondria] + ornithine [cytosol]
   Genes: SLC25A15 or SLC25A2
   Evidence: PMID 14598172 Closed in the default model.

1082. MAR06327
   citrulline [mitochondria] + H+ [inner mitochondria] -> citrulline [cytosol] + H+ [mitochondria]
   Genes: SLC25A15 or SLC25A2
   Evidence: PMID 14598172, 8132483 Closed in the default model.

1083. Amino Acid-Polyamine-Organocation (Apc) Tcdb:2.A.3.8.15
   citrulline [cytosol] + ornithine [extracellular] -> citrulline [extracellular] + ornithine [cytosol]
   Genes: SLC7A9
   Evidence: PMID 14770309, 14770310 Closed in the default model.

1084. MAR05579
   lysine [cytosol] + ornithine [extracellular] <-> lysine [extracellular] + ornithine [cytosol]
   Genes: SLC7A6 or SLC7A5
   Evidence: PMID 14770309, 14770310

1085. MAR05071
   lysine [extracellular] -> lysine [cytosol]
   Genes: SLC7A2 or SLC38A4 or SLC7A1 or SLC7A3
   Evidence: PMID 17466261, 7718542, 10049700, 10072483, 10391915, 10574970, 11004451, 11311135, 11389679, 11557028, 11564694, 11742812, 11827462, 12117417, 12824232, 14574404, 14770310, 7690540, 9751058, 9759917, 12883891, 16288981, 1904693, 4424190, 6432599, 9868191, 15465786, 16082501 Closed in the default model.

1086. MAR05842
   lysine [cytosol] + Na+ [extracellular] + serine [extracellular] -> lysine [extracellular] + Na+ [cytosol] + serine [cytosol]
   Genes: SLC7A6 or SLC3A1 or SLC7A7
   Evidence: PMID 14770309, 14770310 Closed in the default model.

1087. MAR05910
   lysine [extracellular] + serine [cytosol] -> lysine [cytosol] + serine [extracellular]
   Genes: SLC7A9 and SLC7A6 and SLC3A1
   Evidence: PMID 14770309, 14770310

1088. MAR05847
   lysine [cytosol] + methionine [extracellular] + Na+ [extracellular] -> lysine [extracellular] + methionine [cytosol] + Na+ [cytosol]
   Genes: SLC7A6
   Evidence: PMID 14770309, 14770310

1089. MAR05911
   lysine [extracellular] + methionine [cytosol] -> lysine [cytosol] + methionine [extracellular]
   Genes: SLC7A9 and SLC7A6 and SLC3A1
   Evidence: PMID 14770309, 14770310

1090. MAR05852
   lysine [cytosol] + Na+ [extracellular] + tryptophan [extracellular] -> lysine [extracellular] + Na+ [cytosol] + tryptophan [cytosol]
   Genes: SLC7A6
   Evidence: PMID 14770309, 14770310

1091. MAR05912
   lysine [extracellular] + tryptophan [cytosol] -> lysine [cytosol] + tryptophan [extracellular]
   Genes: SLC7A9 and SLC7A6 and SLC3A1
   Evidence: PMID 14770309, 14770310

1092. MAR05857
   lysine [cytosol] + Na+ [extracellular] + phenylalanine [extracellular] -> lysine [extracellular] + Na+ [cytosol] + phenylalanine [cytosol]
   Genes: SLC7A6
   Evidence: PMID 14770309, 14770310

1093. MAR05913
   lysine [extracellular] + phenylalanine [cytosol] -> lysine [cytosol] + phenylalanine [extracellular]
   Genes: SLC7A9 and SLC7A6 and SLC3A1
   Evidence: PMID 14770309, 14770310

1094. MAR05862
   lysine [cytosol] + Na+ [extracellular] + tyrosine [extracellular] -> lysine [extracellular] + Na+ [cytosol] + tyrosine [cytosol]
   Genes: SLC7A6
   Evidence: PMID 14770309, 14770310

1095. MAR05914
   lysine [extracellular] + tyrosine [cytosol] -> lysine [cytosol] + tyrosine [extracellular]
   Genes: SLC7A9 and SLC7A6 and SLC3A1
   Evidence: PMID 14770309, 14770310

1096. MAR05872
   leucine [extracellular] + lysine [cytosol] + Na+ [extracellular] -> leucine [cytosol] + lysine [extracellular] + Na+ [cytosol]
   Genes: SLC7A6
   Evidence: PMID 14770309, 14770310

1097. MAR05562
   isoleucine [cytosol] + leucine [extracellular] <-> isoleucine [extracellular] + leucine [cytosol]
   Genes: SLC7A5
   Evidence: PMID 14770309, 14770310

1098. MAR05511
   isoleucine [cytosol] + serine [extracellular] <-> isoleucine [extracellular] + serine [cytosol]
   Genes: SLC7A5
   Evidence: PMID 14770309, 14770310

1099. MAR05522
   isoleucine [cytosol] + methionine [extracellular] <-> isoleucine [extracellular] + methionine [cytosol]
   Genes: SLC7A5
   Evidence: PMID 14770309, 14770310

1100. MAR05532
   isoleucine [cytosol] + tryptophan [extracellular] <-> isoleucine [extracellular] + tryptophan [cytosol]
   Genes: SLC7A5 or ABCA1
   Evidence: PMID 14770309, 14770310

1101. MAR05541
   isoleucine [cytosol] + phenylalanine [extracellular] <-> isoleucine [extracellular] + phenylalanine [cytosol]
   Genes: SLC7A5 or ABCA1
   Evidence: PMID 14770309, 14770310

1102. MAR05549
   isoleucine [cytosol] + tyrosine [extracellular] <-> isoleucine [extracellular] + tyrosine [cytosol]
   Genes: SLC7A5
   Evidence: PMID 14770309, 14770310

1103. MAR05567
   isoleucine [cytosol] + proline [extracellular] <-> isoleucine [extracellular] + proline [cytosol]
   Genes: SLC7A5
   Evidence: PMID 14770309, 14770310

1104. MAR05574
   isoleucine [cytosol] + valine [extracellular] <-> isoleucine [extracellular] + valine [cytosol]
   Genes: SLC7A5
   Evidence: PMID 14770309, 14770310

1105. MAR05576
   isoleucine [cytosol] + threonine [extracellular] <-> isoleucine [extracellular] + threonine [cytosol]
   Genes: SLC7A5
   Evidence: PMID 14770309, 14770310

1106. MAR05815
   isoleucine [extracellular] + Na+ [extracellular] + serine [cytosol] -> isoleucine [cytosol] + Na+ [cytosol] + serine [extracellular]
   Genes: SLC7A6
   Evidence: PMID 14770309, 14770310

1107. MAR05646
   isoleucine [cytosol] + Na+ [extracellular] + serine [extracellular] -> isoleucine [extracellular] + Na+ [cytosol] + serine [cytosol]
   Genes: SLC7A6 or SLC7A5
   Evidence: PMID 14770309, 14770310

1108. MAR05816
   isoleucine [extracellular] + methionine [cytosol] + Na+ [extracellular] -> isoleucine [cytosol] + methionine [extracellular] + Na+ [cytosol]
   Genes: SLC7A6
   Evidence: PMID 14770309, 14770310

1109. MAR05661
   isoleucine [cytosol] + methionine [extracellular] + Na+ [extracellular] -> isoleucine [extracellular] + methionine [cytosol] + Na+ [cytosol]
   Genes: SLC7A6 or SLC7A5
   Evidence: PMID 14770309, 14770310

1110. MAR05817
   isoleucine [extracellular] + Na+ [extracellular] + tryptophan [cytosol] -> isoleucine [cytosol] + Na+ [cytosol] + tryptophan [extracellular]
   Genes: SLC7A6
   Evidence: PMID 14770309, 14770310

1111. MAR05676
   isoleucine [cytosol] + Na+ [extracellular] + tryptophan [extracellular] -> isoleucine [extracellular] + Na+ [cytosol] + tryptophan [cytosol]
   Genes: SLC7A6 or SLC7A5
   Evidence: PMID 14770309, 14770310

1112. MAR05818
   isoleucine [extracellular] + Na+ [extracellular] + phenylalanine [cytosol] -> isoleucine [cytosol] + Na+ [cytosol] + phenylalanine [extracellular]
   Genes: SLC7A6
   Evidence: PMID 14770309, 14770310

1113. MAR05691
   isoleucine [cytosol] + Na+ [extracellular] + phenylalanine [extracellular] -> isoleucine [extracellular] + Na+ [cytosol] + phenylalanine [cytosol]
   Genes: SLC7A6
   Evidence: PMID 14770309, 14770310

1114. MAR05819
   isoleucine [extracellular] + Na+ [extracellular] + tyrosine [cytosol] -> isoleucine [cytosol] + Na+ [cytosol] + tyrosine [extracellular]
   Genes: SLC7A6
   Evidence: PMID 14770309, 14770310

1115. MAR05706
   isoleucine [cytosol] + Na+ [extracellular] + tyrosine [extracellular] -> isoleucine [extracellular] + Na+ [cytosol] + tyrosine [cytosol]
   Genes: SLC7A6
   Evidence: PMID 14770309, 14770310

1116. MAR05821
   isoleucine [extracellular] + leucine [cytosol] + Na+ [extracellular] -> isoleucine [cytosol] + leucine [extracellular] + Na+ [cytosol]
   Genes: SLC7A6
   Evidence: PMID 14770309, 14770310

1117. MAR05736
   isoleucine [cytosol] + leucine [extracellular] + Na+ [extracellular] -> isoleucine [extracellular] + leucine [cytosol] + Na+ [cytosol]
   Genes: SLC7A6
   Evidence: PMID 14770309, 14770310

1118. MAR05822
   isoleucine [extracellular] + Na+ [extracellular] + proline [cytosol] -> isoleucine [cytosol] + Na+ [cytosol] + proline [extracellular]
   Genes: SLC7A6
   Evidence: PMID 14770309, 14770310

1119. MAR05751
   isoleucine [cytosol] + Na+ [extracellular] + proline [extracellular] -> isoleucine [extracellular] + Na+ [cytosol] + proline [cytosol]
   Genes: SLC7A6
   Evidence: PMID 14770309, 14770310

1120. MAR05824
   isoleucine [extracellular] + Na+ [extracellular] + valine [cytosol] -> isoleucine [cytosol] + Na+ [cytosol] + valine [extracellular]
   Genes: SLC7A6
   Evidence: PMID 14770309, 14770310

1121. MAR05781
   isoleucine [cytosol] + Na+ [extracellular] + valine [extracellular] -> isoleucine [extracellular] + Na+ [cytosol] + valine [cytosol]
   Genes: SLC7A6
   Evidence: PMID 14770309, 14770310

1122. MAR05825
   isoleucine [extracellular] + Na+ [extracellular] + threonine [cytosol] -> isoleucine [cytosol] + Na+ [cytosol] + threonine [extracellular]
   Genes: SLC7A6
   Evidence: PMID 14770309, 14770310

1123. MAR05796
   isoleucine [cytosol] + Na+ [extracellular] + threonine [extracellular] -> isoleucine [extracellular] + Na+ [cytosol] + threonine [cytosol]
   Genes: SLC7A6
   Evidence: PMID 14770309, 14770310

1124. MAR05902
   isoleucine [extracellular] + lysine [cytosol] + Na+ [extracellular] -> isoleucine [cytosol] + lysine [extracellular] + Na+ [cytosol]
   Genes: SLC7A6
   Evidence: PMID 14770309, 14770310

1125. MAR05922
   isoleucine [cytosol] + lysine [extracellular] -> isoleucine [extracellular] + lysine [cytosol]
   Genes: SLC7A9 and SLC7A6 and SLC3A1
   Evidence: PMID 14770309, 14770310

1126. MAR05904
   isoleucine [extracellular] + Na+ [extracellular] + ornithine [cytosol] -> isoleucine [cytosol] + Na+ [cytosol] + ornithine [extracellular]
   Genes: SLC7A6
   Evidence: PMID 14770309, 14770310

1127. MAR05954
   isoleucine [cytosol] + ornithine [extracellular] -> isoleucine [extracellular] + ornithine [cytosol]
   Genes: SLC7A9 and SLC7A6 and SLC3A1
   Evidence: PMID 14770309, 14770310

1128. MAR09594
   chloride [extracellular] + isoleucine [extracellular] + 2 Na+ [extracellular] -> chloride [cytosol] + isoleucine [cytosol] + 2 Na+ [cytosol]
   Genes: SLC6A9 or SLC6A14 Closed in the default model.

1129. MAR05107
   isoleucine [cytosol] + H+ [inner mitochondria] -> H+ [mitochondria] + isoleucine [mitochondria] Closed in the default model.

1130. Transport of Isoleucine, Mitochondrial, EC 1.1.1.42
   isoleucine [cytosol] <-> isoleucine [mitochondria]
   Evidence: PMID 11004451

1131. Iso-Leucine Transport by B0At3
   chloride [extracellular] + isoleucine [extracellular] + Na+ [extracellular] -> chloride [cytosol] + isoleucine [cytosol] + Na+ [cytosol]
   Genes: CLTRN and SLC6A18 Closed in the default model.

1132. MAR05844
   Na+ [extracellular] + ornithine [cytosol] + serine [extracellular] -> Na+ [cytosol] + ornithine [extracellular] + serine [cytosol]
   Genes: SLC7A6
   Evidence: PMID 14770309, 14770310

1133. MAR05094
   ornithine [extracellular] -> ornithine [cytosol]
   Genes: SLC7A2 or SLC38A4 or SLC7A1 or SLC7A3
   Evidence: PMID 14770310, 11004451, 15465786, 16082501, 17466261, 7718542, 10049700, 10072483, 10391915, 10574970, 11311135, 11389679, 11557028, 11564694, 11742812, 11827462, 12117417, 12824232, 14574404, 7690540, 9751058, 9759917, 12883891, 16288981, 1904693, 4424190, 6432599, 9868191 Closed in the default model.

1134. MAR05849
   methionine [extracellular] + Na+ [extracellular] + ornithine [cytosol] -> methionine [cytosol] + Na+ [cytosol] + ornithine [extracellular]
   Genes: SLC7A6
   Evidence: PMID 14770309, 14770310

1135. MAR05519
   methionine [cytosol] + valine [extracellular] <-> methionine [extracellular] + valine [cytosol]
   Genes: SLC7A5
   Evidence: PMID 14770309, 14770310

1136. MAR05520
   methionine [cytosol] + threonine [extracellular] <-> methionine [extracellular] + threonine [cytosol]
   Genes: SLC7A5
   Evidence: PMID 14770309, 14770310

1137. MAR05650
   methionine [extracellular] + Na+ [extracellular] + serine [cytosol] -> methionine [cytosol] + Na+ [cytosol] + serine [extracellular]
   Genes: SLC7A6 or SLC7A5
   Evidence: PMID 14770309, 14770310

1138. MAR05635
   methionine [cytosol] + Na+ [extracellular] + serine [extracellular] -> methionine [extracellular] + Na+ [cytosol] + serine [cytosol]
   Genes: SLC7A6 or SLC7A5
   Evidence: PMID 14770309, 14770310

1139. MAR05651
   methionine [extracellular] + Na+ [extracellular] + tryptophan [cytosol] -> methionine [cytosol] + Na+ [cytosol] + tryptophan [extracellular]
   Genes: SLC7A6 or SLC7A5
   Evidence: PMID 14770309, 14770310

1140. MAR05666
   methionine [cytosol] + Na+ [extracellular] + tryptophan [extracellular] -> methionine [extracellular] + Na+ [cytosol] + tryptophan [cytosol]
   Genes: SLC7A6 or SLC7A5
   Evidence: PMID 14770309, 14770310

1141. MAR05652
   methionine [extracellular] + Na+ [extracellular] + phenylalanine [cytosol] -> methionine [cytosol] + Na+ [cytosol] + phenylalanine [extracellular]
   Genes: SLC7A6 or SLC7A5
   Evidence: PMID 14770309, 14770310

1142. MAR05681
   methionine [cytosol] + Na+ [extracellular] + phenylalanine [extracellular] -> methionine [extracellular] + Na+ [cytosol] + phenylalanine [cytosol]
   Genes: SLC7A6
   Evidence: PMID 14770309, 14770310

1143. MAR05653
   methionine [extracellular] + Na+ [extracellular] + tyrosine [cytosol] -> methionine [cytosol] + Na+ [cytosol] + tyrosine [extracellular]
   Genes: SLC7A6 or SLC7A5
   Evidence: PMID 14770309, 14770310

1144. MAR05696
   methionine [cytosol] + Na+ [extracellular] + tyrosine [extracellular] -> methionine [extracellular] + Na+ [cytosol] + tyrosine [cytosol]
   Genes: SLC7A6
   Evidence: PMID 14770309, 14770310

1145. MAR05655
   leucine [cytosol] + methionine [extracellular] + Na+ [extracellular] -> leucine [extracellular] + methionine [cytosol] + Na+ [cytosol]
   Genes: SLC7A6 or SLC7A5
   Evidence: PMID 14770309, 14770310

1146. MAR05725
   leucine [extracellular] + Na+ [extracellular] + serine [cytosol] -> leucine [cytosol] + Na+ [cytosol] + serine [extracellular]
   Genes: SLC7A6
   Evidence: PMID 14770309, 14770310

1147. MAR05640
   leucine [cytosol] + Na+ [extracellular] + serine [extracellular] -> leucine [extracellular] + Na+ [cytosol] + serine [cytosol]
   Genes: SLC7A6 or SLC7A5
   Evidence: PMID 14770309, 14770310

1148. MAR05726
   leucine [extracellular] + methionine [cytosol] + Na+ [extracellular] -> leucine [cytosol] + methionine [extracellular] + Na+ [cytosol]
   Genes: SLC7A6
   Evidence: PMID 14770309, 14770310

1149. MAR05670
   leucine [cytosol] + Na+ [extracellular] + tryptophan [extracellular] -> leucine [extracellular] + Na+ [cytosol] + tryptophan [cytosol]
   Genes: SLC7A6 or SLC7A5
   Evidence: PMID 14770309, 14770310

1150. MAR05727
   leucine [extracellular] + Na+ [extracellular] + tryptophan [cytosol] -> leucine [cytosol] + Na+ [cytosol] + tryptophan [extracellular]
   Genes: SLC7A6
   Evidence: PMID 14770309, 14770310

1151. MAR05685
   leucine [cytosol] + Na+ [extracellular] + phenylalanine [extracellular] -> leucine [extracellular] + Na+ [cytosol] + phenylalanine [cytosol]
   Genes: SLC7A6
   Evidence: PMID 14770309, 14770310

1152. MAR05728
   leucine [extracellular] + Na+ [extracellular] + phenylalanine [cytosol] -> leucine [cytosol] + Na+ [cytosol] + phenylalanine [extracellular]
   Genes: SLC7A6
   Evidence: PMID 14770309, 14770310

1153. MAR05700
   leucine [cytosol] + Na+ [extracellular] + tyrosine [extracellular] -> leucine [extracellular] + Na+ [cytosol] + tyrosine [cytosol]
   Genes: SLC7A6
   Evidence: PMID 14770309, 14770310

1154. MAR05729
   leucine [extracellular] + Na+ [extracellular] + tyrosine [cytosol] -> leucine [cytosol] + Na+ [cytosol] + tyrosine [extracellular]
   Genes: SLC7A6
   Evidence: PMID 14770309, 14770310

1155. MAR05746
   leucine [cytosol] + Na+ [extracellular] + proline [extracellular] -> leucine [extracellular] + Na+ [cytosol] + proline [cytosol]
   Genes: SLC7A6
   Evidence: PMID 14770309, 14770310

1156. MAR05731
   leucine [extracellular] + Na+ [extracellular] + proline [cytosol] -> leucine [cytosol] + Na+ [cytosol] + proline [extracellular]
   Genes: SLC7A6
   Evidence: PMID 14770309, 14770310

1157. MAR05776
   leucine [cytosol] + Na+ [extracellular] + valine [extracellular] -> leucine [extracellular] + Na+ [cytosol] + valine [cytosol]
   Genes: SLC7A6
   Evidence: PMID 14770309, 14770310

1158. MAR05733
   leucine [extracellular] + Na+ [extracellular] + valine [cytosol] -> leucine [cytosol] + Na+ [cytosol] + valine [extracellular]
   Genes: SLC7A6
   Evidence: PMID 14770309, 14770310

1159. MAR05791
   leucine [cytosol] + Na+ [extracellular] + threonine [extracellular] -> leucine [extracellular] + Na+ [cytosol] + threonine [cytosol]
   Genes: SLC7A6
   Evidence: PMID 14770309, 14770310

1160. MAR05734
   leucine [extracellular] + Na+ [extracellular] + threonine [cytosol] -> leucine [cytosol] + Na+ [cytosol] + threonine [extracellular]
   Genes: SLC7A6
   Evidence: PMID 14770309, 14770310

1161. MAR05916
   leucine [cytosol] + lysine [extracellular] -> leucine [extracellular] + lysine [cytosol]
   Genes: SLC7A9 and SLC7A6 and SLC3A1
   Evidence: PMID 14770309, 14770310

1162. MAR05874
   leucine [extracellular] + Na+ [extracellular] + ornithine [cytosol] -> leucine [cytosol] + Na+ [cytosol] + ornithine [extracellular]
   Genes: SLC7A6
   Evidence: PMID 14770309, 14770310

1163. MAR05948
   leucine [cytosol] + ornithine [extracellular] -> leucine [extracellular] + ornithine [cytosol]
   Genes: SLC7A9 and SLC7A6 and SLC3A1
   Evidence: PMID 14770309, 14770310

1164. MAR09595
   chloride [extracellular] + leucine [extracellular] + 2 Na+ [extracellular] -> chloride [cytosol] + leucine [cytosol] + 2 Na+ [cytosol]
   Genes: SLC6A9 or SLC6A14 Closed in the default model.

1165. MAR05109
   leucine [cytosol] + H+ [inner mitochondria] -> H+ [mitochondria] + leucine [mitochondria] Closed in the default model.

1166. Transport of L-Leucine, Mitochondrial, EC 1.1.1.28
   leucine [cytosol] <-> leucine [mitochondria]
   Evidence: PMID 11004451

1167. Transport of 3, 4-Dihydroxy-L-Phenylalanine by Lat1 in Association with 4F2Hc, Across the Apical Surface of the Membranes
   L-dopa [extracellular] + leucine [cytosol] -> L-dopa [cytosol] + leucine [extracellular]
   Genes: SLC7A5 and SLC3A2
   Evidence: PMID 19035290, 12634921, 11901210

1168. MAR08081
   L-dopa [cytosol] <-> L-dopa [extracellular]
   Genes: SLC16A10

1169. Transport of L-Kynurenine, EC 5.1.3.1
   leucine [cytosol] + kynurenine [extracellular] <-> kynurenine [cytosol] + leucine [extracellular]
   Genes: SLC43A1

1170. Transport of L-Kynurenine
   phenylalanine [cytosol] + kynurenine [extracellular] <-> kynurenine [cytosol] + phenylalanine [extracellular]
   Genes: SLC7A8

1171. MAR05319
   Na+ [extracellular] + phenylalanine [extracellular] -> Na+ [cytosol] + phenylalanine [cytosol]
   Genes: SLC7A2 or SLC38A1 or SLC38A2 or SLC38A4 or SLC7A1 or SLC7A3 or SLC6A19 or SLC6A14 Closed in the default model.

1172. MAR05082
   phenylalanine [cytosol] -> phenylalanine [extracellular]
   Genes: (SLC7A8 and SLC3A2) or SLC7A2 or SLC7A5 or SLC16A10 or SLC36A1 or SLC7A1 or SLC43A1 or SLC7A7 or SLC7A3 or SLC43A2
   Evidence: PMID 12930836, 16288981, 911815, 10049700, 10574970, 11389679, 11557028, 11564694, 12824232, 14574404 Closed in the default model.

1173. MAR05502
   phenylalanine [cytosol] + serine [extracellular] <-> phenylalanine [extracellular] + serine [cytosol]
   Genes: SLC7A5
   Evidence: PMID 14770309, 14770310

1174. MAR05523
   phenylalanine [cytosol] + tryptophan [extracellular] <-> phenylalanine [extracellular] + tryptophan [cytosol]
   Genes: SLC7A5
   Evidence: PMID 14770309, 14770310

1175. MAR05533
   phenylalanine [cytosol] + tyrosine [extracellular] <-> phenylalanine [extracellular] + tyrosine [cytosol]
   Genes: SLC7A5 or ABCA1
   Evidence: PMID 14770309, 14770310

1176. MAR05536
   phenylalanine [cytosol] + proline [extracellular] <-> phenylalanine [extracellular] + proline [cytosol]
   Genes: SLC7A5 or ABCA1
   Evidence: PMID 14770309, 14770310

1177. MAR05538
   phenylalanine [cytosol] + valine [extracellular] <-> phenylalanine [extracellular] + valine [cytosol]
   Genes: SLC7A5 or ABCA1
   Evidence: PMID 14770309, 14770310

1178. MAR05539
   phenylalanine [cytosol] + threonine [extracellular] <-> phenylalanine [extracellular] + threonine [cytosol]
   Genes: SLC7A5 or ABCA1
   Evidence: PMID 14770309, 14770310

1179. MAR05680
   Na+ [extracellular] + phenylalanine [extracellular] + serine [cytosol] -> Na+ [cytosol] + phenylalanine [cytosol] + serine [extracellular]
   Genes: SLC7A6
   Evidence: PMID 14770309, 14770310

1180. MAR05637
   Na+ [extracellular] + phenylalanine [cytosol] + serine [extracellular] -> Na+ [cytosol] + phenylalanine [extracellular] + serine [cytosol]
   Genes: SLC7A6 or SLC7A5
   Evidence: PMID 14770309, 14770310

1181. MAR05682
   Na+ [extracellular] + phenylalanine [extracellular] + tryptophan [cytosol] -> Na+ [cytosol] + phenylalanine [cytosol] + tryptophan [extracellular]
   Genes: SLC7A6
   Evidence: PMID 14770309, 14770310

1182. MAR05667
   Na+ [extracellular] + phenylalanine [cytosol] + tryptophan [extracellular] -> Na+ [cytosol] + phenylalanine [extracellular] + tryptophan [cytosol]
   Genes: SLC7A6 or SLC7A5
   Evidence: PMID 14770309, 14770310

1183. MAR05683
   Na+ [extracellular] + phenylalanine [extracellular] + tyrosine [cytosol] -> Na+ [cytosol] + phenylalanine [cytosol] + tyrosine [extracellular]
   Genes: SLC7A6
   Evidence: PMID 14770309, 14770310

1184. MAR05698
   Na+ [extracellular] + phenylalanine [cytosol] + tyrosine [extracellular] -> Na+ [cytosol] + phenylalanine [extracellular] + tyrosine [cytosol]
   Genes: SLC7A6
   Evidence: PMID 14770309, 14770310

1185. MAR05686
   Na+ [extracellular] + phenylalanine [extracellular] + proline [cytosol] -> Na+ [cytosol] + phenylalanine [cytosol] + proline [extracellular]
   Genes: SLC7A6
   Evidence: PMID 14770309, 14770310

1186. MAR05743
   Na+ [extracellular] + phenylalanine [cytosol] + proline [extracellular] -> Na+ [cytosol] + phenylalanine [extracellular] + proline [cytosol]
   Genes: SLC7A6
   Evidence: PMID 14770309, 14770310

1187. MAR05688
   Na+ [extracellular] + phenylalanine [extracellular] + valine [cytosol] -> Na+ [cytosol] + phenylalanine [cytosol] + valine [extracellular]
   Genes: SLC7A6
   Evidence: PMID 14770309, 14770310

1188. MAR05773
   Na+ [extracellular] + phenylalanine [cytosol] + valine [extracellular] -> Na+ [cytosol] + phenylalanine [extracellular] + valine [cytosol]
   Genes: SLC7A6
   Evidence: PMID 14770309, 14770310

1189. MAR05689
   Na+ [extracellular] + phenylalanine [extracellular] + threonine [cytosol] -> Na+ [cytosol] + phenylalanine [cytosol] + threonine [extracellular]
   Genes: SLC7A6
   Evidence: PMID 14770309, 14770310

1190. MAR05788
   Na+ [extracellular] + phenylalanine [cytosol] + threonine [extracellular] -> Na+ [cytosol] + phenylalanine [extracellular] + threonine [cytosol]
   Genes: SLC7A6
   Evidence: PMID 14770309, 14770310

1191. MAR05859
   Na+ [extracellular] + ornithine [cytosol] + phenylalanine [extracellular] -> Na+ [cytosol] + ornithine [extracellular] + phenylalanine [cytosol]
   Genes: SLC7A6
   Evidence: PMID 14770309, 14770310

1192. MAR05942
   ornithine [extracellular] + serine [cytosol] -> ornithine [cytosol] + serine [extracellular]
   Genes: SLC7A9 and SLC7A6 and SLC3A1
   Evidence: PMID 14770309, 14770310

1193. MAR05854
   Na+ [extracellular] + ornithine [cytosol] + tryptophan [extracellular] -> Na+ [cytosol] + ornithine [extracellular] + tryptophan [cytosol]
   Genes: SLC7A6
   Evidence: PMID 14770309, 14770310

1194. MAR05943
   methionine [cytosol] + ornithine [extracellular] -> methionine [extracellular] + ornithine [cytosol]
   Genes: SLC7A9 and SLC7A6 and SLC3A1
   Evidence: PMID 14770309, 14770310

1195. MAR05656
   methionine [extracellular] + Na+ [extracellular] + proline [cytosol] -> methionine [cytosol] + Na+ [cytosol] + proline [extracellular]
   Genes: SLC7A6 or SLC7A5
   Evidence: PMID 14770309, 14770310

1196. MAR05741
   methionine [cytosol] + Na+ [extracellular] + proline [extracellular] -> methionine [extracellular] + Na+ [cytosol] + proline [cytosol]
   Genes: SLC7A6
   Evidence: PMID 14770309, 14770310

1197. MAR05658
   methionine [extracellular] + Na+ [extracellular] + valine [cytosol] -> methionine [cytosol] + Na+ [cytosol] + valine [extracellular]
   Genes: SLC7A6 or SLC7A5
   Evidence: PMID 14770309, 14770310

1198. MAR05771
   methionine [cytosol] + Na+ [extracellular] + valine [extracellular] -> methionine [extracellular] + Na+ [cytosol] + valine [cytosol]
   Genes: SLC7A6
   Evidence: PMID 14770309, 14770310

1199. MAR05659
   methionine [extracellular] + Na+ [extracellular] + threonine [cytosol] -> methionine [cytosol] + Na+ [cytosol] + threonine [extracellular]
   Genes: SLC7A6 or SLC7A5
   Evidence: PMID 14770309, 14770310

1200. MAR05786
   methionine [cytosol] + Na+ [extracellular] + threonine [extracellular] -> methionine [extracellular] + Na+ [cytosol] + threonine [cytosol]
   Genes: SLC7A6
   Evidence: PMID 14770309, 14770310

1201. MAR09597
   chloride [extracellular] + methionine [extracellular] + 2 Na+ [extracellular] -> chloride [cytosol] + methionine [cytosol] + 2 Na+ [cytosol]
   Genes: SLC6A9 or SLC6A14 Closed in the default model.

1202. MAR05112
   methionine [cytosol] -> methionine [mitochondria]
   Evidence: PMID 911815, 12930836, 16288981 Closed in the default model.

1203. Methionine Transport by B0At3
   chloride [extracellular] + methionine [extracellular] + Na+ [extracellular] -> chloride [cytosol] + methionine [cytosol] + Na+ [cytosol]
   Genes: CLTRN and SLC6A18 Closed in the default model.

1204. MAR05509
   serine [cytosol] + threonine [extracellular] <-> serine [extracellular] + threonine [cytosol]
   Genes: SLC7A5
   Evidence: PMID 14770309, 14770310

1205. MAR05079
   serine [extracellular] -> serine [cytosol]
   Genes: (SLC7A8 and SLC3A2) or SLC7A2 or SLC7A5 or SLC36A1 or SLC7A10 or SLC7A1 or SLC43A1 or SLC7A7 or SLC7A3 or SLC43A2
   Evidence: PMID 12930836, 16288981, 911815, 10049700, 10574970, 11389679, 11557028, 11564694, 12824232, 14574404 Closed in the default model.

1206. MAR05501
   serine [cytosol] + tryptophan [extracellular] <-> serine [extracellular] + tryptophan [cytosol]
   Genes: SLC7A5
   Evidence: PMID 14770309, 14770310

1207. MAR05503
   serine [cytosol] + tyrosine [extracellular] <-> serine [extracellular] + tyrosine [cytosol]
   Genes: SLC7A5
   Evidence: PMID 14770309, 14770310

1208. MAR05508
   serine [cytosol] + valine [extracellular] <-> serine [extracellular] + valine [cytosol]
   Genes: SLC7A5
   Evidence: PMID 14770309, 14770310

1209. MAR05636
   Na+ [extracellular] + serine [extracellular] + tryptophan [cytosol] -> Na+ [cytosol] + serine [cytosol] + tryptophan [extracellular]
   Genes: SLC7A6 or SLC7A5
   Evidence: PMID 14770309, 14770310

1210. MAR05665
   Na+ [extracellular] + serine [cytosol] + tryptophan [extracellular] -> Na+ [cytosol] + serine [extracellular] + tryptophan [cytosol]
   Genes: SLC7A6 or SLC7A5
   Evidence: PMID 14770309, 14770310

1211. MAR05638
   Na+ [extracellular] + serine [extracellular] + tyrosine [cytosol] -> Na+ [cytosol] + serine [cytosol] + tyrosine [extracellular]
   Genes: SLC7A6 or SLC7A5
   Evidence: PMID 14770309, 14770310

1212. MAR05695
   Na+ [extracellular] + serine [cytosol] + tyrosine [extracellular] -> Na+ [cytosol] + serine [extracellular] + tyrosine [cytosol]
   Genes: SLC7A6
   Evidence: PMID 14770309, 14770310

1213. MAR05641
   Na+ [extracellular] + proline [cytosol] + serine [extracellular] -> Na+ [cytosol] + proline [extracellular] + serine [cytosol]
   Genes: SLC7A6 or SLC7A5
   Evidence: PMID 14770309, 14770310

1214. MAR05527
   proline [cytosol] + tryptophan [extracellular] <-> proline [extracellular] + tryptophan [cytosol]
   Genes: SLC7A5 or ABCA1
   Evidence: PMID 14770309, 14770310

1215. MAR05544
   proline [cytosol] + tyrosine [extracellular] <-> proline [extracellular] + tyrosine [cytosol]
   Genes: SLC7A5
   Evidence: PMID 14770309, 14770310

1216. MAR05564
   proline [cytosol] + valine [extracellular] <-> proline [extracellular] + valine [cytosol]
   Genes: SLC7A5
   Evidence: PMID 14770309, 14770310

1217. MAR05565
   proline [cytosol] + threonine [extracellular] <-> proline [extracellular] + threonine [cytosol]
   Genes: SLC7A5
   Evidence: PMID 14770309, 14770310

1218. MAR05740
   Na+ [extracellular] + proline [extracellular] + serine [cytosol] -> Na+ [cytosol] + proline [cytosol] + serine [extracellular]
   Genes: SLC7A6
   Evidence: PMID 14770309, 14770310